One subsystem of GCA_002925905.1 (dienerlab/2026_strain_course), a genome-scale metabolic model of an organism or community that the file does not name: 4 reactions and 17 genes.

- 2 H+ + NADH + beta-Alanine <-> H2O + NAD + 3-Aminopropanal in the cytosol. 3-aminopropanal:NAD+ oxidoreductase (EC 1.2.1.3), encoded by PRDB01000001_1_1227 or PRDB01000001_1_718 or PRDB01000001_1_760 or PRDB01000001_1_866 or PRDB01000001_1_880 or PRDB01000002_1_223 or PRDB01000002_1_49 or PRDB01000005_1_69 or PRDB01000006_1_224 or PRDB01000007_1_26 or PRDB01000007_1_68 or PRDB01000007_1_75 or PRDB01000008_1_181 or PRDB01000011_1_191. KEGG R00904; MetaNetX MNXR95748.
- H2O + NAD + 4-Aminobutanal -> 2 H+ + NADH + GABA in the cytosol. 4-aminobutanal:NAD+ 1-oxidoreductase (EC 1.2.1.3), encoded by PRDB01000001_1_1227 or PRDB01000001_1_718 or PRDB01000001_1_760 or PRDB01000001_1_866 or PRDB01000001_1_880 or PRDB01000002_1_223 or PRDB01000002_1_49 or PRDB01000005_1_69 or PRDB01000006_1_224 or PRDB01000007_1_26 or PRDB01000007_1_68 or PRDB01000007_1_75 or PRDB01000008_1_181 or PRDB01000011_1_191. KEGG R02549; MetaNetX MNXR95191.
- 4-Aminobutanal <-> H2O + 1-Pyrroline in the cytosol. rxn05118 (EC 2.6.1.82), encoded by PRDB01000004_1_130 or PRDB01000004_1_455 or PRDB01000021_1_95. KEGG R07408; MetaNetX MNXR103470.
- 2 H2O + NAD + 1-Pyrroline -> 2 H+ + NADH + GABA in the cytosol. 1-pyrroline dehydrogenase (EC 1.2.1.19), encoded by PRDB01000001_1_1227 or PRDB01000001_1_866 or PRDB01000001_1_880 or PRDB01000002_1_49 or PRDB01000005_1_69 or PRDB01000006_1_224 or PRDB01000007_1_26 or PRDB01000007_1_68 or PRDB01000007_1_75 or PRDB01000008_1_181 or PRDB01000011_1_191. MetaNetX MNXR114986.

Subsystem: putrescine degradation IV